# Cardiolipin Biosynthesis CL(16:0/18:2(9Z,12Z)/16:1(9Z)/18:2(9Z,12Z)) (SMP0027268, PW028145)

Organism: Homo sapiens
Category: Metabolic

## Description
Cardiolipin (CL) is an important component of the inner mitochondrial membrane where it constitutes about 20% of the total lipid composition. It is essential for the optimal function of numerous enzymes that are involved in mitochondrial energy metabolism. (Wikipedia) Cardiolipin biosynthesis occurs mainly in the mitochondria, but there also exists an alternative synthesis route for CDP-diacylglycerol that takes place in the endoplasmic reticulum. This second route may supplement this pathway. All membrane-localized enzymes are coloured dark green in the image. First, dihydroxyacetone phosphate (or glycerone phosphate) from glycolysis is used by the cytosolic enzyme glycerol-3-phosphate dehydrogenase [NAD(+)] to synthesize sn-glycerol 3-phosphate. Second, the mitochondrial outer membrane enzyme glycerol-3-phosphate acyltransferase esterifies an acyl-group to the sn-1 position of sn-glycerol 3-phosphate to form 1-acyl-sn-glycerol 3-phosphate (lysophosphatidic acid or LPA). Third, the enzyme 1-acyl-sn-glycerol-3-phosphate acyltransferase converts LPA into phosphatidic acid (PA or 1,2-diacyl-sn-glycerol 3-phosphate) by esterifying an acyl-group to the sn-2 position of the glycerol backbone. PA is then transferred to the inner mitochondrial membrane to continue cardiolipin synthesis. Fourth, magnesium-dependent phosphatidate cytidylyltransferase catalyzes the conversion of PA into CDP-diacylglycerol. Fifth, CDP-diacylglycerol--glycerol-3-phosphate 3-phosphatidyltransferase synthesizes phosphatidylglycerophosphate (PGP). Sixth, phosphatidylglycerophosphatase and protein-tyrosine phosphatase dephosphorylates PGP to form phosphatidylglycerol (PG). Last, cardiolipin synthase catalyzes the synthesis of cardiolipin by transferring a phosphatidyl group from a second CDP-diacylglycerol to PG. It requires a divalent metal cation cofactor.

## Reactions
1. NADH + Dihydroxyacetone phosphate + Hydrogen Ion => NAD + Glycerol 3-phosphate; catalysed by Glycerol-3-phosphate dehydrogenase [NAD(+)], cytoplasmic (GPD1)
2. Palmityl-CoA + Glycerol 3-phosphate => Coenzyme A + LPA(16:0/0:0); catalysed by Glycerol-3-phosphate acyltransferase 1, mitochondrial (GPAM)
3. Linoleoyl-CoA + LPA(16:0/0:0) => Coenzyme A + PA(16:0/18:2(9Z,12Z)); catalysed by 1-acyl-sn-glycerol-3-phosphate acyltransferase epsilon (AGPAT5)
4. Cytidine triphosphate + PA(16:0/18:2(9Z,12Z)) => CDP-DG(16:0/18:2(9Z,12Z)) + Pyrophosphate; catalysed by Phosphatidate cytidylyltransferase 2 (CDS2); EC 2.7.7.41
5. CDP-DG(16:0/18:2(9Z,12Z)) + Glycerol 3-phosphate => Cytidine monophosphate + PGP(16:0/18:2(9Z,12Z)); catalysed by CDP-diacylglycerol--glycerol-3-phosphate 3-phosphatidyltransferase, mitochondrial (PGS1); EC 2.7.8.5
6. Water + PGP(16:0/18:2(9Z,12Z)) => PG(16:0/18:2(9Z,12Z)) + Phosphate; catalysed by Phosphatidylglycerophosphatase and protein-tyrosine phosphatase 1 (PTPMT1)
7. PG(16:0/18:2(9Z,12Z)) + CDP-DG(16:1(9Z)/18:2(9Z,12Z)) => Cytidine monophosphate + CL(16:0/18:2(9Z,12Z)/16:1(9Z)/18:2(9Z,12Z)); catalysed by Cardiolipin synthase (CRLS1)

## Linked pathways
Glycolysis via Dihydroxyacetone phosphate

## Proteins
Phosphatidate cytidylyltransferase 2 (CDS2, O95674); Cardiolipin synthase (CRLS1, Q9UJA2); CDP-diacylglycerol--glycerol-3-phosphate 3-phosphatidyltransferase, mitochondrial (PGS1, Q32NB8); Glycerol-3-phosphate acyltransferase 1, mitochondrial (GPAM, Q9HCL2); Glycerol-3-phosphate dehydrogenase [NAD(+)], cytoplasmic (GPD1, P21695); Phosphatidylglycerophosphatase and protein-tyrosine phosphatase 1 (PTPMT1, Q8WUK0); 1-acyl-sn-glycerol-3-phosphate acyltransferase epsilon (AGPAT5, Q9NUQ2)

## Metabolites
CDP-DG(16:0/18:2(9Z,12Z)); CDP-DG(16:1(9Z)/18:2(9Z,12Z)); CL(16:0/18:2(9Z,12Z)/16:1(9Z)/18:2(9Z,12Z)); Coenzyme A; Cytidine monophosphate; Cytidine triphosphate; Dihydroxyacetone phosphate; Glycerol 3-phosphate; Hydrogen Ion; LPA(16:0/0:0); Linoleoyl-CoA; NAD; NADH; PA(16:0/18:2(9Z,12Z)); PG(16:0/18:2(9Z,12Z)); PGP(16:0/18:2(9Z,12Z)); Palmityl-CoA; Phosphate; Pyrophosphate; Water

## References
PMID 16678169, PMID 21173190, PMID 22409430, PMID 18238778, PMID 16460752, PMID 24549054, PMID 7772607, PMID 14702039, PMID 17974005